Lactobacillus coryniformis subsp. coryniformis KCTC 3167 (Tjmoutinho/Lactobacillus): Pentose and glucuronate interconversions
Organism: Loigolactobacillus coryniformis subsp. coryniformis KCTC 3167 = DSM 20001
9 reactions and 17 genes.
The model file names no subsystems; reactions are grouped by the subsystem or pathway that their identifiers have in BiGG, VMH, KEGG or MetaCyc, so a group may be only a fragment of its pathway.

reaction | equation | compartment | EC | gene rule | PMID
L-ribulose-5-phosphate 4-epimerase | L-ribulose-5-phosphate ⇌ D-Xylulose5-phosphate | cytosol | 5.1.3.4 | 913848_._3_._peg_._2672 | -
ATP:D-ribulose 5-phosphotransferase | ATP + D-Ribulose ⇌ ADP + H+ + D-Ribulose5-phosphate | cytosol | 2.7.1.16, 2.7.1.47 | 913848_._3_._peg_._2458 | -
D-xylose aldose-ketose-isomerase | Xylose ⇌ D-Lyxulose | cytosol | 5.3.1.5 | 913848_._3_._peg_._2290 or 913848_._3_._peg_._925 | -
UTP:alpha-D-glucose-1-phosphate uridylyltransferase | UTP + Glucose-1-phosphate ⇌ PPi + UDP-glucose | cytosol | 2.7.7.9 | 913848_._3_._peg_._1563 or 913848_._3_._peg_._687 | -
ATP:L-xylulose 1-phosphotransferase | ATP + L-Lyxulose ⇌ ADP + H+ + L-Xylulose 1-phosphate | cytosol | 2.7.1.5 | 913848_._3_._peg_._2482 or 913848_._3_._peg_._2655 | -
L-xylulose 1-phosphate glycolaldehyde-lyase (glycerone-phosphate-forming) | L-Xylulose 1-phosphate ⇌ Glycerone-phosphate + Glycolaldehyde | cytosol | 4.1.2.19 | 913848_._3_._peg_._2031 or 913848_._3_._peg_._2581 | -
L-ribulose-5-phosphate 3-epimerase | L-ribulose-5-phosphate ⇌ L-Xylulose 5-phosphate | cytosol | 5.-.-.-, 5.1.3.1, 5.1.3.22 | 913848_._3_._peg_._223 | -
L-Arabitol:NADP+ 1-oxidoreductase | NADP + L-Lyxitol ⇌ NADPH + H+ + L-Arabinose | cytosol | 1.1.1.21 | 913848_._3_._peg_._1377 or 913848_._3_._peg_._2061 or 913848_._3_._peg_._2133 or 913848_._3_._peg_._2538 or 913848_._3_._peg_._498 | -
L-Arabinose aldose-ketose-isomerase | L-Arabinose ⇌ L-Ribulose | cytosol | 5.3.1.4 | 913848_._3_._peg_._665 | -

Genes: 913848_._3_._peg_._2672, 913848_._3_._peg_._2458, 913848_._3_._peg_._665, 913848_._3_._peg_._2290, 913848_._3_._peg_._925, 913848_._3_._peg_._1563, 913848_._3_._peg_._687, 913848_._3_._peg_._2482, 913848_._3_._peg_._2655, 913848_._3_._peg_._223, 913848_._3_._peg_._1377, 913848_._3_._peg_._2061, 913848_._3_._peg_._2133, 913848_._3_._peg_._2538, 913848_._3_._peg_._498, 913848_._3_._peg_._2031, 913848_._3_._peg_._2581